Organism: Bos taurus
Category: Metabolite Pathway / Metabolic
Propagated by homology from SMP0026368

## Description
A triglyceride (TG, triacylglycerol, TAG, or triacylglyceride) is an ester derived from glycerol and three fatty acids. Triglycerides are the main constituents of body fat in humans and other animals, as well as vegetable fat. They are also present in the blood to enable the bidirectional transference of adipose fat and blood glucose from the liver, and are a major component of human skin oils. (Wikipedia) De novo biosynthesis of triglycerides is also known as the phosphatidic acid pathway, and it is mainly associated with the liver and adipose tissue. All membrane-localized enzymes are coloured dark green in the image. First, dihydroxyacetone phosphate (or glycerone phosphate) from glycolysis is used by the cytosolic enzyme glycerol-3-phosphate dehydrogenase [NAD(+)] to synthesize sn-glycerol 3-phosphate. Second, the mitochondrial outer membrane enzyme glycerol-3-phosphate acyltransferase esterifies an acyl-group to the sn-1 position of sn-glycerol 3-phosphate to form 1-acyl-sn-glycerol 3-phosphate (lysophosphatidic acid or LPA). The next three steps are localized to the endoplasmic reticulum membrane. The enzyme 1-acyl-sn-glycerol-3-phosphate acyltransferase converts LPA into phosphatidic acid (1,2-diacyl-sn-glycerol 3-phosphate) by esterifying an acyl-group to the sn-2 position of the glycerol backbone. Next, magnesium-dependent phosphatidate phosphatase catalyzes the conversion of phosphatidic acid into diacylglycerol. Last, the enzyme diacylglycerol O-acyltransferase synthesizes triacylglycerol from diacylglycerol and a fatty acyl-CoA.

## Proteins
Glycerol-3-phosphate dehydrogenase [NAD(+)], cytoplasmic (GPD1, Q5EA88)

## Metabolites
Coenzyme A; DG(21:0/8:0/0:0); Dihydroxyacetone phosphate; Glycerol 3-phosphate; Heneicosanoyl-CoA; Hydrogen Ion; LysoPA(21:0/0:0); NAD; NADH; Octanoyl-CoA; PA(21:0/8:0); Phosphate; Tetradecanoyl-CoA ; TG(21:0/8:0/14:0); Water

## Reactions among these elements
1. Dihydroxyacetone phosphate + NADH => Glycerol 3-phosphate + NAD; catalysed by Glycerol-3-phosphate dehydrogenase [NAD(+)], cytoplasmic (GPD1)
2. Heneicosanoyl-CoA + Glycerol 3-phosphate => Coenzyme A + LysoPA(21:0/0:0); catalysed by Glycerol-3-phosphate acyltransferase (GNPAT)
3. LysoPA(21:0/0:0) + Octanoyl-CoA => Coenzyme A + PA(21:0/8:0); catalysed by 1-Acyl-sn-glycerol-3-phosphate acyltransferase (AGPAT1)
4. PA(21:0/8:0) + Water => DG(21:0/8:0/0:0) + Phosphate; catalysed by Phosphatidate phosphatase
5. DG(21:0/8:0/0:0) + Tetradecanoyl-CoA  => TG(21:0/8:0/14:0) + Coenzyme A; catalysed by Diacylglycerol O-acyltransferase

## References
PMID 16305752, PMID 16276094, PMID 11860120, PMID 19393038, PMID 11827942, PMID 12077321

Pathway: De Novo Triacylglycerol Biosynthesis TG(21:0/8:0/14:0) (SMP0158339)